Tryptophan metabolism in Acinetobacter baumannii Naval 2
Subsystem of AGORA2 Acinetobacter baumannii Naval 2, a genome-scale metabolic model of Acinetobacter baumannii Naval 2, version 2.01. It holds 11 reactions and 21 genes.

- 2 Acetyl-CoA <=> Acetoacetyl-CoA + CoA in the cytosol. Acetyl Coenzyme A C-Acetyltransferase (EC 2.3.1.9), encoded by (ACINNAV2_RS22825 or ACINNAV2_RS20045 or ACINNAV2_RS22780 or ACINNAV2_RS14025 or ACINNAV2_RS22060) or (ACINNAV2_RS05585 or ACINNAV2_RS10885 or ACINNAV2_RS22780 or ACINNAV2_RS20045 or ACINNAV2_RS22825 or ACINNAV2_RS05390 or ACINNAV2_RS22060 or ACINNAV2_RS14025).
- chorismate + L-glutamine => anthranilate + L-glutamate + H+ + Pyruvate in the cytosol. anthranilate synthase (EC 4.1.3.27), encoded by 903922.3.1410_2.peg or 903922.3.3546_1.peg.
- anthranilate + 5-Phospho-alpha-D-ribose 1-diphosphate => Diphosphate + N-(5-Phospho-D-ribosyl)anthranilate in the cytosol. anthranilate phosphoribosyltransferase (EC 2.4.2.18), encoded by 903922.3.1413_5.peg.
- N-(5-Phospho-D-ribosyl)anthranilate <=> 1-(2-Carboxyphenylamino)-1-deoxy-D-ribulose 5-phosphate in the cytosol. phosphoribosylanthranilate isomerase (EC 5.3.1.24), encoded by 903922.3.3630_6.peg.
- 1-(2-Carboxyphenylamino)-1-deoxy-D-ribulose 5-phosphate + H+ => C-(3-Indolyl)-glycerol 3-phosphate + CO2 + H2O in the cytosol. indole-3-glycerol-phosphate synthase (EC 4.1.1.48), encoded by 903922.3.1414_9.peg.
- C-(3-Indolyl)-glycerol 3-phosphate + L-serine => Glyceraldehyde 3-phosphate + H2O + L-tryptophan in the cytosol. tryptophan synthase (indoleglycerol phosphate) (EC 4.2.1.20), encoded by 903922.3.3623_10.peg or 903922.3.3629_11.peg.
- C-(3-Indolyl)-glycerol 3-phosphate <=> Glyceraldehyde 3-phosphate + Indole in the cytosol. (1S,2R)-1-C-(indol-3-yl)glycerol 3-phosphate (EC 4.2.1.20), encoded by ACINNAV2_RS22905 and ACINNAV2_RS22930.
- Indole + L-serine => H2O + L-tryptophan in the cytosol. tryptophan synthase (indole) (EC 4.2.1.122, 4.2.1.20), encoded by ACINNAV2_RS22905 and ACINNAV2_RS22930.
- chorismate + Ammonium => anthranilate + H2O + H+ + Pyruvate in the cytosol. anthranilate synthase 2 (EC 4.1.3.27), encoded by ACINNAV2_RS11980 and ACINNAV2_RS22530.
- N-formyl-L-kynurenine + H2O => L-kynurenine + Formate + H+ in the cytosol. N-Formyl-L-Kynurenine Amidohydrolase (EC 3.5.1.9), encoded by ACINNAV2_RS24260.
- H2O + 3-hydroxy-L-kynurenine => 3-hydroxyanthranilate + L-alanine in the cytosol. 3-Hydroxy-L-Kynurenine Hydrolase (EC 3.7.1.3), encoded by ACINNAV2_RS24270.

Genes: ACINNAV2_RS22825, ACINNAV2_RS20045, ACINNAV2_RS22780, ACINNAV2_RS14025, ACINNAV2_RS22060, ACINNAV2_RS05585, ACINNAV2_RS10885, ACINNAV2_RS05390, 903922.3.1413_5.peg, 903922.3.1410_2.peg, 903922.3.3546_1.peg, ACINNAV2_RS11980, ACINNAV2_RS22530, ACINNAV2_RS24260, ACINNAV2_RS24270, 903922.3.1414_9.peg, 903922.3.3630_6.peg, 903922.3.3623_10.peg, 903922.3.3629_11.peg, ACINNAV2_RS22905, ACINNAV2_RS22930